A KEGG organism pathway
Organism: Curtobacterium sp. TXMA1 (Prokaryotes > Bacteria > Actinomycetota > Curtobacterium)
Genes are placed on KEGG's reference pathway by orthology. The organism may not use every step.
Only part of this genome's gene assignments is listed here.

Reactions
  sn-Glycerol 3-phosphate => Glycerol. sn-Glycerol 3-phosphate + H2O <=> Glycerol + Orthophosphate (R00841, EC 3.1.3.21). Catalysed by glycerol-1-phosphatase: LCG91_13755.
  Digalactosyl-diacylglycerol => 1,2-Diacyl-3-beta-D-galactosyl-sn-glycerol. Digalactosyl-diacylglycerol + H2O <=> 1,2-Diacyl-3-beta-D-galactosyl-sn-glycerol + D-Galactose (R04470, EC 3.2.1.22). Catalysed by alpha-galactosidase: melA (LCG91_01025).
  Glycerone => Glycerone phosphate. Phosphoenolpyruvate + Glycerone <=> Pyruvate + Glycerone phosphate (R01012, EC 2.7.1.121). Catalysed by phosphoenolpyruvate---glycerone phosphotransferase subunit DhaK: dhaK (LCG91_08050); phosphoenolpyruvate---glycerone phosphotransferase subunit DhaL: dhaL (LCG91_08055); phosphoenolpyruvate---glycerone phosphotransferase subunit DhaM: dhaM (LCG91_08060).
  Glycerol <=> D-Glyceraldehyde. Glycerol + NADP+ <=> D-Glyceraldehyde + NADPH + H+ (R01041, EC 1.1.1.2). Catalysed by alcohol dehydrogenase (NADP+): LCG91_01935.

Name of this pathway: Glycerolipid metabolism - Curtobacterium sp. TXMA1
KEGG pathway curt00561
Class: Metabolism > Lipid metabolism
